# Cardiolipin Biosynthesis CL(i-12:0/a-17:0/i-18:0/i-17:0)[rac] (SMP0367605)

Organism: Homo sapiens
Category: Metabolite Pathway / Metabolic

## Summary
Cardiolipin (CL) is an important component of the inner mitochondrial membrane where it constitutes about 20% of the total lipid composition. It is essential for the optimal function of numerous enzymes that are involved in mitochondrial energy metabolism (Wikipedia). Cardiolipin biosynthesis occurs mainly in the mitochondria, but there also exists an alternative synthesis route for CDP-diacylglycerol that takes place in the endoplasmic reticulum. This second route may supplement this pathway. All membrane-localized enzymes are coloured dark green in the image. First, dihydroxyacetone phosphate (or glycerone phosphate) from glycolysis is used by the cytosolic enzyme glycerol-3-phosphate dehydrogenase [NAD(+)] to synthesize sn-glycerol 3-phosphate. Second, the mitochondrial outer membrane enzyme glycerol-3-phosphate acyltransferase esterifies an acyl-group to the sn-1 position of sn-glycerol 3-phosphate to form 1-acyl-sn-glycerol 3-phosphate (lysophosphatidic acid or LPA). Third, the enzyme 1-acyl-sn-glycerol-3-phosphate acyltransferase converts LPA into phosphatidic acid (PA or 1,2-diacyl-sn-glycerol 3-phosphate) by esterifying an acyl-group to the sn-2 position of the glycerol backbone. PA is then transferred to the inner mitochondrial membrane to continue cardiolipin synthesis. Fourth, magnesium-dependent phosphatidate cytidylyltransferase catalyzes the conversion of PA into CDP-diacylglycerol. Fifth, CDP-diacylglycerol--glycerol-3-phosphate 3-phosphatidyltransferase synthesizes phosphatidylglycerophosphate (PGP). Sixth, phosphatidylglycerophosphatase and protein-tyrosine phosphatase dephosphorylates PGP to form phosphatidylglycerol (PG). Last, cardiolipin synthase catalyzes the synthesis of cardiolipin by transferring a phosphatidyl group from a second CDP-diacylglycerol to PG. It requires a divalent metal cation cofactor.

## Proteins
Glycerol-3-phosphate dehydrogenase [NAD(+)], cytoplasmic (GPD1, P21695); 1-Acyl-sn-glycerol-3-phosphate acyltransferase epsilon (AGPAT5, Q9NUQ2); Phosphatidate cytidylyltransferase 2 (CDS2, O95674); CDP-diacylglycerol--glycerol-3-phosphate 3-phosphatidyltransferase, mitochondrial (PGS1, Q32NB8); Phosphatidylglycerophosphatase and protein-tyrosine phosphatase 1 (PTPMT1, Q8WUK0); Cardiolipin synthase (CRLS1, Q9UJA2); Glycerol-3-phosphate acyltransferase

## Genes in the diagram
GPAM

## Metabolites
Anteisoheptadecanoyl-CoA; CDP-DG(i-12:0/a-17:0); CDP-DG(i-18:0/i-17:0); Coenzyme A; Cytidine monophosphate; Cytidine triphosphate; Dihydroxyacetone phosphate; Glycerol 3-phosphate; Hydrogen Ion; Isododecanoyl-CoA; LysoPA(i-12:0/0:0); NAD; NADH; PA(i-12:0/a-17:0); PG(16:0/16:0); PGP(i-12:0/a-17:0); Phosphate; Pyrophosphate; Water

## Reactions among these elements
1. Dihydroxyacetone phosphate + NADH => Glycerol 3-phosphate + NAD; enzyme: Glycerol-3-phosphate dehydrogenase [NAD(+)], cytoplasmic (GPD1)
2. Isododecanoyl-CoA + Glycerol 3-phosphate => Coenzyme A + LysoPA(i-12:0/0:0); enzyme: Glycerol-3-phosphate acyltransferase (GPAM)
3. LysoPA(i-12:0/0:0) + Anteisoheptadecanoyl-CoA => PA(i-12:0/a-17:0) + Coenzyme A; enzyme: 1-Acyl-sn-glycerol-3-phosphate acyltransferase epsilon (AGPAT5)
4. Cytidine triphosphate + PA(i-12:0/a-17:0) => Pyrophosphate + CDP-DG(i-12:0/a-17:0); enzyme: Phosphatidate cytidylyltransferase 2 (CDS2)
5. CDP-DG(i-12:0/a-17:0) + Glycerol 3-phosphate => PGP(i-12:0/a-17:0) + Cytidine monophosphate; enzyme: CDP-diacylglycerol--glycerol-3-phosphate 3-phosphatidyltransferase, mitochondrial (PGS1)

## References
PMID 16678169, PMID 21173190, PMID 22409430, PMID 16460752, PMID 24549054, PMID 7772607, PMID 14702039, PMID 17974005